One subsystem of Path2Models BMID000000141685, a genome-scale metabolic model of Vibrio furnissii (strain DSM 14383 / NCTC 11218): 12 reactions and 29 genes.
The model assigns no subsystems; reactions are grouped by the KEGG pathway of their KEGG reaction, so a group may be only a fragment of its pathway. Arrows are two-way because the pipeline did not curate directions.

1. (S)-3-Hydroxybutanoyl-CoA hydro-lyase, EC 4.2.1.-, 4.2.1.116, 4.2.1.17, 4.2.1.55
   H2O + crotonoyl-CoA(4-) ⇌ (S)-3-hydroxybutanoyl-CoA(4-)  (intracellular)
   Genes: vfu_A00358 or vfu_A02552 or MetaCyc_GHFS_4475_MONOMER or MetaCyc_GHFS_4482_MONOMER or MetaCyc_GHFS_4483_MONOMER

2. (S)-3-Hydroxybutanoyl-CoA:NADP+ oxidoreductase, EC 1.1.1.157, 1.1.1.35
   H(+) + acetoacetyl-CoA(4-) + NADPH ⇌ (S)-3-hydroxybutanoyl-CoA(4-) + NADP(+)  (intracellular)
   Genes: vfu_A00358 or vfu_A02552

3. Acetyl-CoA:acetyl-CoA C-acetyltransferase, EC 2.3.1.16, 2.3.1.9
   CoA + acetoacetyl-CoA(4-) ⇌ 2 acetyl-CoA(4-)  (intracellular)
   Genes: vfu_B00320 or vfu_B01428

4. acetaldehyde:NAD+ oxidoreductase (CoA-acetylating), EC 1.2.1.10
   H(+) + NADH(2-) + acetyl-CoA(4-) ⇌ CoA + acetaldehyde + NAD(+)  (intracellular)
   Genes: vfu_A01296 or vfu_A01972 or MetaCyc_GHFS_4034_MONOMER or MetaCyc_GHFS_1311_MONOMER or MetaCyc_GHFS_1960_MONOMER or MetaCyc_GHFS_2153_MONOMER

5. 4-hydroxy-2-oxopentanoate pyruvate-lyase (acetaldehyde-forming), EC 4.1.3.39
   pyruvate + acetaldehyde ⇌ 4-hydroxy-2-oxopentanoate  (intracellular)
   Genes: vfu_A01971 or MetaCyc_GHFS_1959_MONOMER

6. R02601, EC 4.2.1.-, 4.2.1.80
   H2O + 2-Hydroxy-2,4-pentadienoate ⇌ 4-hydroxy-2-oxopentanoate  (intracellular)
   Genes: vfu_A01973 or MetaCyc_GHFS_4158_MONOMER or MetaCyc_GHFS_1821_MONOMER

7. benzene,NADH:oxygene 1,2-oxidoreductase, EC 1.14.12.3
   H(+) + NADH(2-) + benzene + dioxygen ⇌ cis-1,2-dihydrobenzene-1,2-diol + NAD(+)  (intracellular)
   Genes: vfu_A01967 or vfu_A01969

8. 2-Carboxy-2,5-dihydro-5-oxofuran-2-acetate lyase (decyclizing), EC 5.5.1.2
   H(+) + 3-carboxy-cis,cis-muconate(3-) ⇌ 2-(carboxylatomethyl)-5-oxo-2,5-dihydro-2-furoate(2-)  (intracellular)
   Genes: vfu_A01701 or MetaCyc_GHFS_1698_MONOMER

9. 4-Carboxymuconolactone carboxy-lyase, EC 4.1.1.44
   H(+) + 2-(carboxylatomethyl)-5-oxo-2,5-dihydro-2-furoate(2-) ⇌ CO(2) + 5-oxo-4,5-dihydro-2-furylacetate  (intracellular)
   Genes: vfu_B00056 or MetaCyc_GHFS_3179_MONOMER or MetaCyc_GHFS_3271_MONOMER or MetaCyc_GHFS_4548_MONOMER

10. 4-carboxymethylbut-3-en-4-olide enol-lactonohydrolase, EC 3.1.1.24
   H2O + 5-oxo-4,5-dihydro-2-furylacetate ⇌ H(+) + 3-oxoadipate  (intracellular)
   Genes: MetaCyc_GHFS_1618_MONOMER or MetaCyc_GHFS_2957_MONOMER

11. 4-Oxalocrotonate carboxy-lyase, EC 4.1.1.77
   H(+) + (3E)-2-oxohex-3-enedioate ⇌ CO(2) + 2-Hydroxy-2,4-pentadienoate  (intracellular)
   Genes: MetaCyc_GHFS_1961_MONOMER

12. Protocatechuate:oxygen 3,4-oxidoreductase (decyclizing), EC 1.13.11.3
   2 H(+) + 3-carboxy-cis,cis-muconate(3-) ⇌ 3,4-dihydroxybenzoate + dioxygen  (intracellular)

Genes: vfu_A00358, vfu_A02552, MetaCyc_GHFS_4475_MONOMER, MetaCyc_GHFS_4482_MONOMER, MetaCyc_GHFS_4483_MONOMER, vfu_B00320, vfu_B01428, vfu_A01971, MetaCyc_GHFS_1959_MONOMER, vfu_A01973, MetaCyc_GHFS_4158_MONOMER, MetaCyc_GHFS_1821_MONOMER, vfu_A01967, vfu_A01969, vfu_A01701, MetaCyc_GHFS_1698_MONOMER, vfu_B00056, MetaCyc_GHFS_3179_MONOMER, MetaCyc_GHFS_3271_MONOMER, MetaCyc_GHFS_4548_MONOMER, vfu_A01296, vfu_A01972, MetaCyc_GHFS_4034_MONOMER, MetaCyc_GHFS_1311_MONOMER, MetaCyc_GHFS_1960_MONOMER, MetaCyc_GHFS_2153_MONOMER, MetaCyc_GHFS_1961_MONOMER, MetaCyc_GHFS_1618_MONOMER, MetaCyc_GHFS_2957_MONOMER

Subsystem: Benzoate degradation